# Vancomycin resistance - Mycobacterium tuberculosis variant microti
KEGG pathway mmic01502
Organism: Mycobacterium tuberculosis variant microti (Prokaryotes > Bacteria > Actinomycetota > Mycobacterium)
The steps and any description are KEGG's general ones. This genome's genes are matched to them by orthology.
Class: Human Diseases > Drug resistance: antimicrobial

Vancomycin (VCM) is a glycopeptide antibiotic agent that inhibits the synthesis of peptidolgycan in the production of bacterial cell walls. It is active in most Gram-positive bacteria and acts by binding to the D-Ala-D-Ala C-terminus of pentapeptide, thus blocking the addition of subunits to the peptidoglycan backbone. The resistance to VCM was first described among enterococci in the late 1980s in Europe. Subsequently, vancomycin-resistant enteococci (VRE) have been observed in many countries. The genes encoding resistance are carried on plasmids that can tranfer themselves from cell to cell and on tranponsons that can jump from plamids to the chromosome. Up to now, at least six resistance operon types are characterized, namely VanA, VanB, VanC, VanD, VanE and VanG. The VanA and VanB operons are detected on plasmids or in the chromosome, whereas the rest are found in the chromosome. In addition, Streptomyces, which is non-pathogenic, non-glycopeptide-producing actinomycete, also shows high-level resistance to VCM. In Streptomyces, novel genes (vanK and vanJ) are characterized with no counterparts found in the resistance clusters of pathogenic bacteria. The expression of vancomycin resistance pathway is induced by the VanS-VanR two component system, and D-Ala-D-Lac or D-Ala-D-Ser dipsipeptides are formed in place of D-Ala-D-Ala dipeptide. Thus, VCM cannot bind to pentadepsipeptide[D-Lac] or pentadepsipeptide[D-Ser]. The D-Ala-D-Lac variation shows high levels of resistance to VCM, especially in VanA type, wheras the D-Ala-D-Ser variation shows low levels of resistance. The modified pepidoglycan can interact with cross-linking enzymes (PBPs), thus cell wall is successfully formed.

[Genes]
RN08_0935: lipoprotein LpqR [K08641; EC 3.4.13.22]
RN08_3289: D-alanine--D-alanine ligase [K01921; EC 6.3.2.4]
RN08_3776: alanine racemase [K01775; EC 5.1.1.1]
RN08_2393: UDP-N-acetylmuramoyl-tripeptide--D-alanyl-D-alanine ligase [K01929; EC 6.3.2.10]
RN08_2392: phospho-N-acetylmuramoyl-pentappeptidetransferase [K01000; EC 2.7.8.13]
RN08_2388: UDP-N-acetylglucosamine--N-acetylmuramyl-(pentapeptide) pyrophosphoryl-undecaprenol-N-acetylglucosamine transferase [K02563; EC 2.4.1.227]
